Gut microbiome atlas model msp_0282: Riboflavin metabolism
Organism: Ruminococcus sp. CAG:330 (metagenomic species pangenome msp_0282)
10 reactions.
The model file names no subsystems; reactions are grouped by the subsystem or pathway that their identifiers have in BiGG, VMH, KEGG or MetaCyc, so a group may be only a fragment of its pathway.

- 3 H2O + GTP → PPi + Formate + H+ + 2,5-Diamino-6-(5'-phosphoribosylamino)-4-pyrimidineone in the cytosol. GTP 7,8-8,9-dihydrolase (pyrophosphate-forming) (EC 3.5.4.25), no gene assigned.
- H2O + H+ + 2,5-Diamino-6-(5'-phosphoribosylamino)-4-pyrimidineone → NH3 + 5-Amino-6--5-phosphoribosylaminouracil in the cytosol. 2,5-Diamino-6-hydroxy-4-(5-phosphoribosylamino)-pyrimidine (EC 3.5.4.26), no gene assigned.
- NADPH + H+ + 5-Amino-6--5-phosphoribosylaminouracil → NADP + 5-Amino-6--5-phosphoribitylaminouracil in the cytosol. 5-amino-6-(5-phosphoribitylamino)uracil:NADP+ 1'-oxidoreductase (EC 1.1.1.193), no gene assigned.
- H2O + 5-Amino-6--5-phosphoribitylaminouracil → Phosphate + H+ + 4--1-D-Ribitylamino-5-aminouracil in the cytosol. pyrimidine phosphatase (EC 3.1.3.-), no gene assigned.
- 4--1-D-Ribitylamino-5-aminouracil + 3-4-dihydroxy-2-butanone4-phosphate ⇌ 2 H2O + Phosphate + H+ + 6-7-Dimethyl-8--1-D-ribityllumazine in the cytosol. 6,7-Dimethyl-8-(1-D-ribityl)lumazine:6,7-dimethyl-8-(1-D-ribityl) (EC 2.5.1.9), no gene assigned.
- 2 6-7-Dimethyl-8--1-D-ribityllumazine → Riboflavin + 4--1-D-Ribitylamino-5-aminouracil in the cytosol. 6,7-Dimethyl-8-(1-D-ribityl)lumazine:6,7-dimethyl-8-(1-D-ribityl) (EC 2.5.1.9), no gene assigned.
- ATP + Riboflavin → ADP + FMN in the cytosol. ATP:riboflavin 5'-phosphotransferase (EC 2.7.1.26), no gene assigned.
- ATP + FMN → PPi + FAD in the cytosol. ATP:FMN adenylyltransferase (EC 2.7.7.2), no gene assigned.
- H2O + FMN → Phosphate + H+ + Riboflavin in the cytosol. Riboflavin-5-phosphate phosphohydrolase (acid optimum) (EC 3.1.3.2), no gene assigned.
- D-Ribulose5-phosphate → Formate + H+ + 3-4-dihydroxy-2-butanone4-phosphate in the cytosol. 3,4-Dihydroxy-2-butanone 4-phosphate synthase (EC 4.1.99.12), no gene assigned.